One subsystem of AGORA2 Streptococcus mutans SF12, a genome-scale metabolic model of Streptococcus mutans SF12, version 2.01: 4 reactions and 6 genes.

- glucosyl-galactosyl-glucosyl-inner core oligosaccharide lipid A + UDPglucose → glucosyl-glucosyl-galactosyl-glucosyl-inner core oligosaccharide lipid A + H+ + UDP in the cytosol. glucosyltransferase III (LPS core synthesis) (EC 2.4.1.-), encoded by SMU105_RS08500. MetaNetX MNXR69159.
- phosphate + Sucrose ⇌ D-Fructose + D-Glucose 1-phosphate in the cytosol. Glucosyltransferase IV, reversible (EC 2.4.1.-), encoded by WP_002267858.1 or SMU105_RS06470. MetaNetX MNXR79288.
- CTP + 3-Deoxy-D-manno-2-octulosonate → CMP-3-deoxy-D-manno-octulosonate + Diphosphate in the cytosol. 3-deoxy-manno-octulosonate cytidylyltransferase (EC 2.7.7.38), encoded by WP_002268131.1 or SMU105_RS03155. MetaNetX MNXR69298.
- dTDP-4-dehydro-6-deoxy-L-mannose(2-) + H+ + NADPH ⇌ dTDP-L-rhamnose + NADP+ in the cytosol. dTDP-4-dehydrorhamnose reductase, reversible (EC 1.1.1.133), encoded by SMU105_RS09285 or SMU105_RS09285. MetaNetX MNXR69950.

Subsystem: Lipopolysaccharide biosynthesis